One subsystem of Lactobacillus delbrueckii subsp. bulgaricus ATCC BAA-365 (Tjmoutinho/Lactobacillus), a genome-scale metabolic model of Lactobacillus delbrueckii subsp. bulgaricus: 10 reactions and 6 genes.
The model file names no subsystems; reactions are grouped by the subsystem or pathway that their identifiers have in BiGG, VMH, KEGG or MetaCyc, so a group may be only a fragment of its pathway.

- Dihydroneopterin <-> Glycolaldehyde + 6-hydroxymethyl dihydropterin in the cytosol. 2-amino-4-hydroxy-6-(D-erythro-1,2,3-trihydroxypropyl)-7,8-dihydropteridine glycolaldehyde-lyase (EC 4.1.2.25), encoded by 321956_._7_._peg_._208.
- ATP + 6-hydroxymethyl dihydropterin <-> AMP + H+ + 2-Amino-4-hydroxy-6-hydroxymethyl-7-8-dihydropteridinediphosphate in the cytosol. ATP:2-amino-4-hydroxy-6-hydroxymethyl-7,8-dihydropteridine 6'-pyrophosphotransferase (EC 2.7.6.3), encoded by 321956_._7_._peg_._209.
- ABEE + 2-Amino-4-hydroxy-6-hydroxymethyl-7-8-dihydropteridinediphosphate -> PPi + H+ + Dihydropteroate in the cytosol. 2-amino-4-hydroxy-6-hydroxymethyl-7,8-dihydropteridine-diphosphate:4-aminobenzoate 2-amino-4-hydroxydihydropteridine-6-methenyltransferase (EC 2.5.1.15), encoded by 321956_._7_._peg_._211 or 321956_._7_._peg_._1404.
- ABEE + 6-hydroxymethyl dihydropterin <-> H2O + Dihydropteroate in the cytosol. 2-amino-4-hydroxy-6-hydroxymethyl-7,8-dihydropteridine:4-aminobenzoate 2-amino-4-hydroxydihydropteridine-6-methenyltransferase (EC 2.5.1.15), encoded by 321956_._7_._peg_._211 or 321956_._7_._peg_._1404.
- ATP + L-Glutamate + Dihydropteroate -> ADP + Phosphate + H+ + Dihydrofolate in the cytosol. 7,8-dihydropteroate:L-glutamate ligase (ADP-forming) (EC 6.3.2.12, 6.3.2.17), encoded by (321956_._7_._peg_._210 or 321956_._7_._peg_._661) and (321956_._7_._peg_._210 or 321956_._7_._peg_._661).
- H2O + GTP -> Formamidopyrimidine nucleoside triphosphate in the cytosol. GTP 8,9-hydrolase (EC 3.5.4.16), encoded by 321956_._7_._peg_._209.
- H2O + Formamidopyrimidine nucleoside triphosphate <-> Formate + H+ + 2,5-Diaminopyrimidine nucleoside triphosphate in the cytosol. formamidopyrimidine nucleoside triphosphate amidohydrolase (EC 3.5.4.16), encoded by 321956_._7_._peg_._209.
- 2,5-Diaminopyrimidine nucleoside triphosphate <-> 2,5-Diamino-6-(5'-triphosphoryl-3',4'-trihydroxy-2'-oxopentyl)- amino-4-oxopyrimidine in the cytosol. 2,5-Diaminopyrimidine nucleoside triphosphate mutase (EC 3.5.4.16), encoded by 321956_._7_._peg_._209.
- 2,5-Diamino-6-(5'-triphosphoryl-3',4'-trihydroxy-2'-oxopentyl)- amino-4-oxopyrimidine -> H2O + 7,8-Dihydroneopterin 3'-triphosphate in the cytosol. 2-Amino-4-hydroxy-6-(erythro-1,2,3-trihydroxypropyl) dihydropteridine triphosphate hydrolase (EC 3.5.4.16), encoded by 321956_._7_._peg_._209.
- ATP + L-Glutamate + Tetrahydrofolate -> ADP + Phosphate + H+ + THF-L-glutamate in the cytosol. Tetrahydrofolate:L-glutamate gamma-ligase (ADP-forming) (EC 6.3.2.17), encoded by (321956_._7_._peg_._210 or 321956_._7_._peg_._661) and (321956_._7_._peg_._210 or 321956_._7_._peg_._661).

Subsystem: Folate biosynthesis